TCA cycle VIII (Chlamydia) in Enterobacter hormaechei
Subsystem of Enterobacter-Hormaechei (paromita98/RECONSTRUCTION-OF-GENOME-SCALE-METABOLIC-MODEL), a genome-scale metabolic model of Enterobacter hormaechei. It holds 17 reactions and 15 genes.

1. (S)-malate:NAD+ oxidoreductase, EC 1.1.1.37
   NAD + L-Malate <-> H+ + NADH + Oxaloacetate  (cytosol)
   Genes: NZ_CP035385_1_4297730_4296855

2. L-Aspartate:2-oxoglutarate aminotransferase, EC 2.6.1.1
   2-Oxoglutarate + L-Aspartate <-> L-Glutamate + Oxaloacetate  (cytosol)
   Genes: NZ_CP035385_1_1581564_1580377 or NZ_CP035385_1_326841_328031

3. L-Phenylalanine:2-oxoglutarate aminotransferase, EC 2.6.1.57
   2-Oxoglutarate + L-Phenylalanine <-> L-Glutamate + Phenylpyruvate  (cytosol)
   Genes: NZ_CP035385_1_1581564_1580377 or NZ_CP035385_1_326841_328031

4. L-Tyrosine:2-oxoglutarate aminotransferase, EC 2.6.1.57
   2-Oxoglutarate + L-Tyrosine <-> L-Glutamate + p-hydroxyphenylpyruvate  (cytosol)
   Genes: NZ_CP035385_1_1581564_1580377 or NZ_CP035385_1_326841_328031

5. L-Cysteine:2-oxoglutarate aminotransferase, EC 2.6.1.3
   2-Oxoglutarate + L-Cysteine <-> L-Glutamate + Mercaptopyruvate  (cytosol)
   Genes: NZ_CP035385_1_1581564_1580377 or NZ_CP035385_1_326841_328031

6. L-Cysteate:2-oxoglutarate aminotransferase, EC 2.6.1.1
   2-Oxoglutarate + L-Cysteate <-> L-Glutamate + 3-Sulfopyruvate  (cytosol)
   Genes: NZ_CP035385_1_1581564_1580377 or NZ_CP035385_1_326841_328031

7. 3-Sulfino-L-alanine:2-oxoglutarate aminotransferase, EC 2.6.1.1
   2-Oxoglutarate + 3-Sulfinoalanine <-> L-Glutamate + 3-Sulfinopyruvate  (cytosol)
   Genes: NZ_CP035385_1_1581564_1580377 or NZ_CP035385_1_326841_328031

8. L-erythro-4-Hydroxyglutamate:2-oxoglutarate aminotransferase, EC 2.6.1.1
   2-Oxoglutarate + (2S,4R)-2-amino-4-hydroxypentanedioate <-> L-Glutamate + (2R)-2-hydroxy-4-oxopentanedioate  (cytosol)
   Genes: NZ_CP035385_1_1581564_1580377 or NZ_CP035385_1_326841_328031 or NZ_CP035385_1_4185673_4184906 or NZ_CP035385_1_587005_586262

9. (S)-malate hydro-lyase (fumarate-forming), EC 4.2.1.2
   L-Malate <-> H2O + Fumarate  (cytosol)
   Genes: NZ_CP035385_1_2106997_2108640 or NZ_CP035385_1_2108826_2110217 or NZ_CP035385_1_3006524_3008161 or NZ_CP035385_1_397660_396227

10. fumarate reductase, EC 1.3.5.1
   Fumarate + Menaquinol 8 -> Succinate + Menaquinone 8  (cytosol)
   Genes: (NZ_CP035385_1_1320998_1322761 or NZ_CP035385_1_1322780_1323493 or NZ_CP035385_1_413145_411496) and NZ_CP035385_1_410719_410327

11. Succinate:CoA ligase (ADP-forming), EC 6.2.1.5
   ATP + CoA + Succinate <-> Phosphate + ADP + Succinyl-CoA  (cytosol)
   Genes: NZ_CP035385_1_1327880_1329043 and NZ_CP035385_1_1329046_1329912

12. fumarate reductase complex (i.e. FRD, involved in anaerobic respiration, repressed in aerobic respiration), EC 1.3.5.1
   Succinate + Ubiquinone-8 -> Fumarate + Ubiquinol-8  (cytosol)
   Genes: (NZ_CP035385_1_1320998_1322761 or NZ_CP035385_1_1322780_1323493 or NZ_CP035385_1_413145_411496) and NZ_CP035385_1_410719_410327

13. fumarate reductase, EC 1.3.5.1
   Fumarate + 2-Demethylmenaquinol 8 -> Succinate + 2-Demethylmenaquinone 8  (cytosol)
   Genes: (NZ_CP035385_1_1320998_1322761 or NZ_CP035385_1_1322780_1323493 or NZ_CP035385_1_413145_411496) and NZ_CP035385_1_410719_410327

14. Succinic dehydrogenase, EC 1.3.5.1
   Succinate + Ubiquinone-6 -> Fumarate + Ubiquinol-6  (cytosol)
   Genes: (NZ_CP035385_1_1320998_1322761 or NZ_CP035385_1_1322780_1323493 or NZ_CP035385_1_413145_411496) and NZ_CP035385_1_410719_410327

15. succinate dehydrogenase (menaquinol 7:0 proton), EC 1.3.5.1
   Fumarate [cytosol] + mql7 [extracellular space] <-> Succinate [cytosol] + Menaquinone 7 [extracellular space]
   Genes: (NZ_CP035385_1_1320998_1322761 or NZ_CP035385_1_1322780_1323493 or NZ_CP035385_1_413145_411496) and NZ_CP035385_1_410719_410327

16. succinate dehydrogenase (methylmenaquinol 7: 0proton), EC 1.3.5.1
   Fumarate [cytosol] + methymenaquinol 7 [extracellular space] -> Succinate [cytosol] + methylmenaquinone 7 [extracellular space]
   Genes: (NZ_CP035385_1_1320998_1322761 or NZ_CP035385_1_1322780_1323493 or NZ_CP035385_1_413145_411496) and NZ_CP035385_1_410719_410327

17. Itaconate:CoA ligase (ADP-forming), EC 6.2.1.5
   H+ + ATP + CoA + Itaconate <-> Phosphate + ADP + Itaconyl-CoA  (cytosol)
   Genes: NZ_CP035385_1_1327880_1329043 and NZ_CP035385_1_1329046_1329912